BT (cumbof/muODE): sulfolactate degradation III
Organism: an organism or community that the file does not name
7 reactions and 4 genes.

1. L-Aspartate:2-oxoglutarate aminotransferase, EC 2.6.1.1, 2.6.1.57, 2.6.1.27
   2-Oxoglutarate + L-Aspartate <=> L-Glutamate + Oxaloacetate  (cytosol)
   Genes: CP092641_1_1259 or CP092641_1_1607 or CP092641_1_274 or CP092641_1_3452

2. L-Phenylalanine:2-oxoglutarate aminotransferase, EC 2.6.1.1, 2.6.1.57, 2.6.1.27
   2-Oxoglutarate + L-Phenylalanine <=> L-Glutamate + Phenylpyruvate  (cytosol)
   Genes: CP092641_1_1259 or CP092641_1_1607 or CP092641_1_274 or CP092641_1_3452

3. L-Tyrosine:2-oxoglutarate aminotransferase, EC 2.6.1.1, 2.6.1.57, 2.6.1.27
   2-Oxoglutarate + L-Tyrosine <=> L-Glutamate + p-hydroxyphenylpyruvate  (cytosol)
   Genes: CP092641_1_1259 or CP092641_1_1607 or CP092641_1_274 or CP092641_1_3452

4. L-Cysteine:2-oxoglutarate aminotransferase, EC 2.6.1.1, 2.6.1.57, 2.6.1.27
   2-Oxoglutarate + L-Cysteine <=> L-Glutamate + Mercaptopyruvate  (cytosol)
   Genes: CP092641_1_1259 or CP092641_1_1607 or CP092641_1_274 or CP092641_1_3452

5. L-Cysteate:2-oxoglutarate aminotransferase, EC 2.6.1.1, 2.6.1.57, 2.6.1.27
   2-Oxoglutarate + L-Cysteate <=> L-Glutamate + 3-Sulfopyruvate  (cytosol)
   Genes: CP092641_1_1259 or CP092641_1_1607 or CP092641_1_274 or CP092641_1_3452

6. 3-Sulfino-L-alanine:2-oxoglutarate aminotransferase, EC 2.6.1.1, 2.6.1.57, 2.6.1.27
   2-Oxoglutarate + 3-Sulfinoalanine <=> L-Glutamate + 3-Sulfinopyruvate  (cytosol)
   Genes: CP092641_1_1259 or CP092641_1_1607 or CP092641_1_274 or CP092641_1_3452

7. L-erythro-4-Hydroxyglutamate:2-oxoglutarate aminotransferase, EC 2.6.1.1, 2.6.1.57, 2.6.1.27
   2-Oxoglutarate + (2S,4R)-2-amino-4-hydroxypentanedioate <=> L-Glutamate + (2R)-2-hydroxy-4-oxopentanedioate  (cytosol)
   Genes: CP092641_1_1259 or CP092641_1_1607 or CP092641_1_274 or CP092641_1_3452

Genes: CP092641_1_1259, CP092641_1_1607, CP092641_1_274, CP092641_1_3452